Oxidative phosphorylation - Lactococcus lactis subsp. lactis KLDS 4.0325
KEGG pathway lld00190
Organism: Lactococcus lactis subsp. lactis KLDS 4.0325 (Prokaryotes > Bacteria > Bacilli > Lactococcus)
Genes are placed on KEGG's reference pathway by orthology. The organism may not use every step.
Class: Metabolism > Energy metabolism

## Genes
P620_04485: NAD(P)/FAD-dependent oxidoreductase [K03885; EC 1.6.5.9]
P620_04490: NAD(P)/FAD-dependent oxidoreductase [K03885; EC 1.6.5.9]
P620_03855: cytochrome ubiquinol oxidase subunit I [K00425; EC 7.1.1.7]
cydB (P620_03860): cytochrome d ubiquinol oxidase subunit II [K00426; EC 7.1.1.7]
P620_09995: ATP synthase subunit alpha [K02111; EC 7.1.2.2, 7.2.2.1]
atpD (P620_09985): ATP synthase subunit beta [K02112; EC 7.1.2.2, 7.2.2.1]
P620_09990: ATP synthase subunit gamma [K02115]
P620_10000: F0F1 ATP synthase subunit delta [K02113]
P620_09980: ATP synthase epsilon chain [K02114]
P620_10010: F0F1 ATP synthase subunit A [K02108]
atpF (P620_10005): ATP synthase F0 subunit B [K02109]
P620_10015: F0F1 ATP synthase subunit C [K02110]
P620_10245: manganese-dependent inorganic pyrophosphatase [K15986; EC 3.6.1.1]

## Modules complete in this genome
F-type ATPase, prokaryotes and chloroplasts (M00157)
